Path2Models BMID000000141832: Ether lipid metabolism
Organism: Leptospira interrogans serogroup Icterohaemorrhagiae serovar Lai (strain 56601)
1 reaction and 1 gene.
The model assigns no subsystems; reactions are grouped by the KEGG pathway of their KEGG reaction, so a group may be only a fragment of its pathway. Arrows are two-way because the pipeline did not curate directions.

1. 1-Acyl-glycerone-3-phosphate:long-chain-alcohol O-3-phospho-2-oxopropanyltransferase (MNXR59623_i), EC 2.5.1.26
   1-acylglycerone 3-phosphate + fatty alcohol <=> Long-chain acid anion + O-alkylglycerone phosphate  (intracellular)
   Genes: LA_2262